Carbohydrates and related molecules in an organism or community that the file does not name
Subsystem of SRR9205571.asm1 (Gibbons-Lab/2021_microbiome_course_data), a genome-scale metabolic model of an organism or community that the file does not name. It holds 9 reactions and 8 genes.
The model file names no subsystems; reactions are grouped by the subsystem or pathway that their identifiers have in BiGG, VMH, KEGG or MetaCyc, so a group may be only a fragment of its pathway.

1. Arabinose reductase (ARABRr), EC 1.1.1.2, 1.1.1.21
   L-Arabinose + H+ + NADPH ⇌ L Arabinitol + NADP+  (cytosol)
   Genes: k141_101_246

2. Galactarate dehydratase (GALCTD_1), EC 4.2.1.42
   D Galactarate → 5 Dehydro 4 deoxy D glucarate + H2O  (cytosol)
   Genes: k141_13_26

3. 5 dehydro 4 deoxyglucarate dehydratase (D4DGCD)
   5 Dehydro 4 deoxy D glucarate + H+ → 2 5 Dioxopentanoate + CO2 + H2O  (cytosol)

4. Glyoxalate carboligase (GLXCBL), EC 4.1.1.47
   2 Glyoxylate + H+ → 2 Hydroxy 3 oxopropanoate + CO2  (cytosol)
   Genes: k141_82_7

5. 2 hydroxy 3 oxopropionate reductase  NAD (HOXPRx), EC 1.1.1.60
   (R)-Glycerate + NAD+ ⇌ 2 Hydroxy 3 oxopropanoate + H+ + NADH  (cytosol)

6. Inositol catabolic reactions  lumped (INSCR)
   2-Inosose + ATP → ADP + Dihydroxyacetone phosphate + 2 H+ + Malonate semialdehyde  (cytosol)
   Genes: k141_62_42 and k141_82_7 and k141_84_2

7. Alpha N arabinofuranosidase (LAAF)
   Alpha L Arabinan + 3 H2O → 3 L-Arabinose  (extracellular space)
   Genes: k141_57_98

8. B phosphoglucomutase (PGMT_B), EC 5.4.2.6
   Beta D glucose 6 phosphate ⇌ Beta D Glucose 1 phosphate  (cytosol)
   Genes: k141_61_149

9. Succinate dehydrogenase (SUCD5_BS)
   FADH2 [cytosol] + 2 H+ [extracellular space] + Menaquinone 7 [cytosol] → FAD [cytosol] + 2 H+ [cytosol] + Menaquinol 7 [cytosol]
   Genes: k141_34_107